Pantothenate and CoA biosynthesis in Gardnerella vaginalis
Subsystem of 2702.172 (emmamglass/Gardnerella_Pangenome), a genome-scale metabolic model of Gardnerella vaginalis. It holds 8 reactions and 6 genes.
The model file names no subsystems; reactions are grouped by the subsystem or pathway that their identifiers have in BiGG, VMH, KEGG or MetaCyc, so a group may be only a fragment of its pathway.
Identifiers like gvg:HMPREF0421_20896 are KEGG genes, often of other species, which seem to stand in for this genome's matching genes.

reaction | equation | compartment | EC | gene rule | PMID
rxn33164_c: Acetolactate Synthase | 2 Pyruvate + H+ -> ALCTT + CO2 | cytosol | 2.2.1.6 | gvg:HMPREF0421_20896 | -
rxn06023_c: CoA:apo-[acyl-carrier-protein] pantetheinephosphotransferase | apo-ACP + CoA <-> Adenosine 3-5-bisphosphate + ACP | cytosol | 2.7.8.-, 2.7.8.7 | gvh:HMPREF9231_0309 | -
rxn37906_c: (R)-Pantoate:NADP+ 2-oxidoreductase | Pantoate + NADP <-> 2-Dehydropantoate + NADPH + H+ | cytosol | 1.1.1.169 | gvh:HMPREF9231_0081 | -
rxn02128_c: ATP:pantothenate 4'-phosphotransferase | Pantetheine + ATP <-> Phosphopantetheine + ADP + H+ | cytosol | 2.7.1.33, 2.7.1.34 | gvh:HMPREF9231_0649 | -
rxn32643_c: Pantetheine-Phosphate Adenylyltransferase | ATP + Phosphopantetheine -> PPi + Dephospho-CoA | cytosol | 2.7.7.3 | gvh:HMPREF9231_0402 | -
rxn33067_c: Dephospho-Coa Kinase | Dephospho-CoA + ATP -> ADP + CoA + H+ | cytosol | 2.7.1.24 | gvh:HMPREF9231_0594 | -
rxn12510_c: ATP:pantothenate 4'-phosphotransferase | PAN + ATP <-> 4-phosphopantothenate + ADP + H+ | cytosol | 2.7.1.33 | gvh:HMPREF9231_0649 | -
rxn03047_c: ATP:pantothenate 4'-phosphotransferase | N-Pantothenoylcysteine + ATP <-> (R)-4'-Phosphopantothenoyl-L-cysteine + ADP + H+ | cytosol | 2.7.1.33 | gvh:HMPREF9231_0649 | -